Metabolic pathways - Streptococcus suis T15 (part 3 of 5)
KEGG pathway ssui01100
Organism: Streptococcus suis T15 (Prokaryotes > Bacteria > Bacilli > Streptococcus)
Projected from a reference pathway through KEGG orthologs, so not all of it need apply to this organism.

Glucuronate degradation, glucuronate => pyruvate + glyceraldehyde-3P (module M00061, partly present)
(5) 2-Dehydro-3-deoxy-6-phospho-D-gluconate <=> Pyruvate + D-Glyceraldehyde 3-phosphate. 2-Dehydro-3-deoxy-6-phospho-D-gluconate <=> D-Glyceraldehyde 3-phosphate + Pyruvate (R05605, EC 4.1.2.14). Catalysed by 2-dehydro-3-deoxyphosphogluconate aldolase / (4S)-4-hydroxy-2-oxoglutarate aldolase: eda (T15_0740), T15_0793.

Adenine ribonucleotide degradation, AMP => Urate (module M00958, partly present)
(1) AMP <=> IMP. Reaction R00181. No gene is listed for this step.
(2) IMP <=> Inosine. IMP + H2O <=> Inosine + Orthophosphate (R01126, EC 3.1.3.5). Catalysed by 5'-nucleotidase: T15_1540; 2',3'-cyclic-nucleotide 2'-phosphodiesterase / 3'-nucleotidase / 5'-nucleotidase: T15_1013; 5'-nucleotidase / UDP-sugar diphosphatase: T15_2173.
(3) From the substrate of step 1: AMP <=> Adenosine. AMP + H2O <=> Adenosine + Orthophosphate (R00183, EC 3.1.3.5). Catalysed by 5'-nucleotidase: T15_1540; 2',3'-cyclic-nucleotide 2'-phosphodiesterase / 3'-nucleotidase / 5'-nucleotidase: T15_1013; 5'-nucleotidase / UDP-sugar diphosphatase: T15_2173.
(4) Adenosine <=> Inosine. Adenosine + H2O <=> Inosine + Ammonia (R01560, EC 3.5.4.4). Catalysed by adenosine deaminase: add (T15_1441).
(5) Inosine <=> Hypoxanthine. Inosine + Orthophosphate <=> Hypoxanthine + alpha-D-Ribose 1-phosphate (R01863, EC 2.4.2.1). Catalysed by purine-nucleoside phosphorylase: punA (T15_1464); purine-nucleoside phosphorylase: deoD (T15_1463).
(6) Hypoxanthine <=> Xanthine. Reaction R01768 or R01769. No gene is listed for this step.
(7) Xanthine <=> Urate. Reaction R02103 or R02107. No gene is listed for this step.

Phenylalanine biosynthesis, chorismate => phenylpyruvate => phenylalanine (module M00024, partly present)
(1) Chorismate <=> Prephenate (R01715, EC 5.4.99.5). Catalysed by chorismate mutase: T15_1538.
(2) Prephenate <=> Phenylpyruvate. Prephenate <=> Phenylpyruvate + H2O + CO2 (R01373, EC 4.2.1.51). Catalysed by prephenate dehydratase: T15_1380.
(3) Phenylpyruvate <=> L-Phenylalanine. L-Phenylalanine + 2-Oxoglutarate <=> Phenylpyruvate + L-Glutamate (R00694, EC 2.6.1.9). Catalysed by histidinol-phosphate aminotransferase: hisC (T15_1139).

Tyrosine biosynthesis, chorismate => HPP => tyrosine (module M00025, partly present)
(1) Chorismate <=> Prephenate. Reaction R01715 (T15_1538), as in step 1 of module M00024.
(2) Prephenate <=> 3-(4-Hydroxyphenyl)pyruvate. Prephenate + NAD+ <=> 3-(4-Hydroxyphenyl)pyruvate + CO2 + NADH + H+ (R01728, EC 1.3.1.12). Catalysed by prephenate dehydrogenase: tyrA2 (T15_0701).
(3) 3-(4-Hydroxyphenyl)pyruvate <=> L-Tyrosine. L-Tyrosine + 2-Oxoglutarate <=> 3-(4-Hydroxyphenyl)pyruvate + L-Glutamate (R00734, EC 2.6.1.9). Catalysed by histidinol-phosphate aminotransferase: hisC.

Isoleucine biosynthesis, pyruvate => 2-oxobutanoate (module M00535, partly present)
(1) Pyruvate <=> (R)-2-Methylmalate. Reaction R07399. No gene is listed for this step.
(2) (R)-2-Methylmalate <=> 2-Methylmaleate. (R)-2-Methylmalate <=> 2-Methylmaleate + H2O (R03896, EC 4.2.1.35). Catalysed by 3-isopropylmalate/(R)-2-methylmalate dehydratase large subunit: leuC; 3-isopropylmalate/(R)-2-methylmalate dehydratase small subunit: leuD.
(3) 2-Methylmaleate <=> D-erythro-3-Methylmalate. 2-Methylmaleate + H2O <=> D-erythro-3-Methylmalate (R03898, EC 4.2.1.35). Catalysed by 3-isopropylmalate/(R)-2-methylmalate dehydratase large subunit: leuC; 3-isopropylmalate/(R)-2-methylmalate dehydratase small subunit: leuD.
(4) D-erythro-3-Methylmalate <=> 2-Oxobutanoate. 2-Oxobutanoate + CO2 + NADH + H+ <=> D-erythro-3-Methylmalate + NAD+ (R00994, EC 1.1.1.85). Catalysed by 3-isopropylmalate dehydrogenase: leuB.

Cysteine biosynthesis, methionine => cysteine (module M00609, partly present)
(1) L-Methionine <=> S-Adenosyl-L-methionine. Orthophosphate + Diphosphate + S-Adenosyl-L-methionine <=> ATP + L-Methionine + H2O (R00177, EC 2.5.1.6). Catalysed by S-adenosylmethionine synthetase: metK (T15_1636).
(2) S-Adenosyl-L-methionine <=> S-Adenosyl-L-homocysteine. Reaction R10404. No gene is listed for this step.
(3) S-Adenosyl-L-homocysteine <=> S-Ribosyl-L-homocysteine. S-Adenosyl-L-homocysteine + H2O <=> S-Ribosyl-L-homocysteine + Adenine (R00194, EC 3.2.2.9). Catalysed by adenosylhomocysteine nucleosidase: mtnN (T15_1577).
(4) S-Ribosyl-L-homocysteine <=> L-Homocysteine. S-Ribosyl-L-homocysteine <=> (S)-4,5-Dihydroxypentane-2,3-dione + L-Homocysteine (R01291, EC 4.4.1.21). Catalysed by S-ribosylhomocysteine lyase: luxS (T15_0411).
(5) L-Homocysteine <=> L-Cystathionine. Reaction R10305. No gene is listed for this step.
(6) L-Cystathionine <=> L-Cysteine. Reaction R01001. No gene is listed for this step.

Guanine ribonucleotide degradation, GMP => Urate (module M00959, partly present)
(1) GMP <=> Guanosine. GMP + H2O <=> Guanosine + Orthophosphate (R01227, EC 3.1.3.5). Catalysed by 5'-nucleotidase: T15_1540; 2',3'-cyclic-nucleotide 2'-phosphodiesterase / 3'-nucleotidase / 5'-nucleotidase: T15_1013; 5'-nucleotidase / UDP-sugar diphosphatase: T15_2173.
(2) Guanosine <=> Guanine. Guanosine + Orthophosphate <=> Guanine + alpha-D-Ribose 1-phosphate (R02147, EC 2.4.2.1). Catalysed by purine-nucleoside phosphorylase: punA; purine-nucleoside phosphorylase: deoD.
(3) Guanine <=> Xanthine. Reaction R01676. No gene is listed for this step.
(4) Xanthine <=> Urate. Reaction R02103 or R02107. No gene is listed for this step.

Further reactions
* 3-Oxohexanoyl-CoA <=> Butanoyl-CoA + Acetyl-CoA. Acetyl-CoA + Butanoyl-CoA <=> CoA + 3-Oxohexanoyl-CoA (R01177, EC 2.3.1.9). Catalysed by acetyl-CoA C-acetyltransferase: atoB.
* 3-Oxopropanoate <=> 3-Hydroxypropanoate. 3-Hydroxypropanoate + NADP+ <=> 3-Oxopropanoate + NADPH + H+ (R09289, EC 1.1.1.-). Catalysed by 3-hydroxy acid dehydrogenase / malonic semialdehyde reductase: T15_1108.
* 2-Hydroxymuconate <=> gamma-Oxalocrotonate (R03966, EC 5.3.2.6). Catalysed by 4-oxalocrotonate tautomerase: T15_1119.
* Acetaldehyde <=> Acetyl-CoA. Acetaldehyde + CoA + NAD+ <=> Acetyl-CoA + NADH + H+ (R00228, EC 1.2.1.10). Catalysed by acetaldehyde dehydrogenase / alcohol dehydrogenase: adhE (T15_0271).
* 2-Hydroxy-5-methyl-cis,cis-muconate <=> 2-Oxo-5-methyl-cis-muconate (R05389, EC 5.3.2.6). Catalysed by 4-oxalocrotonate tautomerase: T15_1119.
* Phosphoenolpyruvate <=> Oxaloacetate. Orthophosphate + Oxaloacetate <=> H2O + Phosphoenolpyruvate + CO2 (R00345, EC 4.1.1.31). Catalysed by phosphoenolpyruvate carboxylase: ppc (T15_0524).
* 2-Oxoglutarate <=> L-Glutamate. L-Glutamate + NADP+ + H2O <=> 2-Oxoglutarate + Ammonia + NADPH + H+ (R00248, EC 1.4.1.4). Catalysed by glutamate dehydrogenase (NADP+): gdhA (T15_0240).
* D-Erythrose 4-phosphate + Glycerone phosphate <=> Sedoheptulose 1,7-bisphosphate. Sedoheptulose 1,7-bisphosphate <=> Glycerone phosphate + D-Erythrose 4-phosphate (R01829, EC 4.1.2.13). Catalysed by fructose-bisphosphate aldolase, class II: fbaA.
* 5'-Methylthioadenosine <=> 5-Methylthio-D-ribose. 5'-Methylthioadenosine + H2O <=> Adenine + 5-Methylthio-D-ribose (R01401, EC 3.2.2.9). Catalysed by adenosylhomocysteine nucleosidase: mtnN.
* 3-(Imidazol-4-yl)-2-oxopropyl phosphate <=> L-Histidinol phosphate. L-Histidinol phosphate + 2-Oxoglutarate <=> 3-(Imidazol-4-yl)-2-oxopropyl phosphate + L-Glutamate (R03243, EC 2.6.1.9). Catalysed by histidinol-phosphate aminotransferase: hisC.
* D-Glycerate <=> 2-Phospho-D-glycerate. D-Glycerate + ATP <=> 2-Phospho-D-glycerate + ADP (R08572, EC 2.7.1.165). Catalysed by glycerate 2-kinase: glxK (T15_1525).
* L-Glutamate <=> L-Glutamyl-tRNA(Glu). tRNA(Glu) + L-Glutamate + ATP <=> L-Glutamyl-tRNA(Glu) + Diphosphate + AMP (R05578, EC 6.1.1.24). Catalysed by nondiscriminating glutamyl-tRNA synthetase: gltX1 (T15_2094).
* 2-Phosphoglycolate <=> Glycolate. 2-Phosphoglycolate + H2O <=> Glycolate + Orthophosphate (R01334, EC 3.1.3.18). Catalysed by phosphoglycolate phosphatase: gph (T15_1526).
* Glycine <=> Ammonia. Glycine + Tetrahydrofolate + NAD+ <=> 5,10-Methylenetetrahydrofolate + Ammonia + CO2 + NADH + H+ (R01221, EC 1.4.1.27). Catalysed by dihydrolipoyl dehydrogenase: lpd (T15_1896).
* Uridine <=> alpha-D-Ribose 1-phosphate. Uridine + Orthophosphate <=> Uracil + alpha-D-Ribose 1-phosphate (R01876, EC 2.4.2.2). Catalysed by pyrimidine-nucleoside phosphorylase: pdp (T15_0858).
* D-Ribulose 1-phosphate <=> Glycerone phosphate. D-Ribulose 1-phosphate <=> Glycerone phosphate + Glycolaldehyde (R12696, EC 4.1.2.17). Catalysed by L-fuculose-phosphate aldolase: fucA (T15_1049).
* 5-Amino-6-(5'-phospho-D-ribitylamino)uracil <=> 5-Amino-6-(1-D-ribitylamino)uracil. 5-Amino-6-(5'-phospho-D-ribitylamino)uracil + H2O <=> 5-Amino-6-(1-D-ribitylamino)uracil + Orthophosphate (R07280, EC 3.1.3.104). Catalysed by 5-amino-6-(5-phospho-D-ribitylamino)uracil phosphatase: T15_1839.
* Riboflavin <=> FMN. ATP + Riboflavin <=> ADP + FMN (R00549, EC 2.7.1.26). Catalysed by riboflavin kinase / FMN adenylyltransferase: ribF (T15_0823).
* FMN <=> FAD. ATP + FMN <=> Diphosphate + FAD (R00161, EC 2.7.7.2). Catalysed by riboflavin kinase / FMN adenylyltransferase: ribF.
* Adenylyl-[sulfur-carrier protein] <=> Thiocarboxy-[sulfur-carrier protein]. [Enzyme]-S-sulfanylcysteine + Adenylyl-[sulfur-carrier protein] + Reduced acceptor <=> AMP + Thiocarboxy-[sulfur-carrier protein] + [Enzyme]-cysteine + Acceptor (R07461, EC 2.8.1.4). Catalysed by tRNA uracil 4-sulfurtransferase: thiI (T15_1178).
* 1,4-Dihydroxy-2-naphthoate + all-trans-Polyprenyl diphosphate <=> Demethylmenaquinol. all-trans-Polyprenyl diphosphate + 1,4-Dihydroxy-2-naphthoate <=> Demethylmenaquinol + Diphosphate + CO2 (R10757, EC 2.5.1.74). Catalysed by 1,4-dihydroxy-2-naphthoate polyprenyltransferase: T15_1814.
* beta-D-Glucuronoside <=> D-Glucuronate. H2O + beta-D-Glucuronoside <=> D-Glucuronate + Alcohol (R01478, EC 3.2.1.31). Catalysed by beta-glucuronidase: uidA (T15_0791).
* D-Xylulose <=> D-Xylulose 5-phosphate. ATP + D-Xylulose <=> ADP + D-Xylulose 5-phosphate (R01639, EC 2.7.1.17). Catalysed by xylulokinase: T15_0590.
* (GlcA)2 (GlcNAc)1 (S)1 <=> (GlcA)1 (GlcNAc)1 (S)1. G13040 + H2O <=> G09660 + D-Glucuronate (R07818, EC 3.2.1.31). Catalysed by beta-glucuronidase: uidA.
* Nicotinate D-ribonucleotide <=> Deamino-NAD+. ATP + Nicotinate D-ribonucleotide <=> Diphosphate + Deamino-NAD+ (R03005, EC 2.7.7.18). Catalysed by nicotinate-nucleotide adenylyltransferase: nadD (T15_0371).
* Deamino-NAD+ <=> NAD+. ATP + Deamino-NAD+ + Ammonia <=> AMP + Diphosphate + NAD+ (R00189, EC 6.3.1.5). Catalysed by NAD+ synthase: nadE (T15_1739).
* Oxaloacetate + Propanoyl-CoA <=> 2-Methylcitrate. 2-Methylcitrate + CoA <=> Propanoyl-CoA + Oxaloacetate + H2O (R00931, EC 2.3.3.5). Catalysed by 2-methylcitrate synthase: gltA.
* (Z)-But-2-ene-1,2,3-tricarboxylate <=> (2S,3R)-3-Hydroxybutane-1,2,3-tricarboxylate. (2S,3R)-3-Hydroxybutane-1,2,3-tricarboxylate <=> (Z)-But-2-ene-1,2,3-tricarboxylate + H2O (R04425, EC 4.2.1.99). Catalysed by aconitate hydratase A / 2-methylisocitrate dehydratase: acnA.
* L-Leucine <=> 4-Methyl-2-oxopentanoate. L-Leucine + 2-Oxoglutarate <=> 4-Methyl-2-oxopentanoate + L-Glutamate (R01090, EC 2.6.1.42). Catalysed by branched-chain amino acid aminotransferase: ilvE.
* Enzyme N6-(dihydrolipoyl)lysine <=> Enzyme N6-(lipoyl)lysine. Enzyme N6-(dihydrolipoyl)lysine + NAD+ <=> Enzyme N6-(lipoyl)lysine + NADH + H+ (R07618, EC 1.8.1.4). Catalysed by dihydrolipoyl dehydrogenase: lpd.
* D-Fructose 6-phosphate <=> D-Mannose 6-phosphate. D-Mannose 6-phosphate <=> D-Fructose 6-phosphate (R00772, EC 5.3.1.8). Catalysed by mannose-6-phosphate isomerase: manA (T15_1623).
* Pyruvate <=> L-Alanine. L-Alanine + 2-Oxoglutarate <=> Pyruvate + L-Glutamate (R00258, EC 2.6.1.2). Catalysed by alanine-synthesizing transaminase: alaA (T15_0353).
* Anthraniloyl-CoA <=> 2-Methylquinolin-4-ol. Anthraniloyl-CoA + 2 Malonyl-CoA <=> 2-Methylquinolin-4-ol + 3 CO2 + 3 CoA (R12049, EC 2.3.1.-). Catalysed by acyl carrier protein: acpP (T15_0025), T15_1864.
* Indoleglycerol phosphate <=> Indole. Indoleglycerol phosphate <=> Indole + D-Glyceraldehyde 3-phosphate (R02340, EC 4.2.1.20). Catalysed by tryptophan synthase beta chain: trpB (T15_1740).
* 2-Dehydropantoate <=> (R)-Pantoate. (R)-Pantoate + NADP+ <=> 2-Dehydropantoate + NADPH + H+ (R02472, EC 1.1.1.169). Catalysed by 2-dehydropantoate 2-reductase: panE (T15_0642).
* 5,10-Methylenetetrahydrofolate <=> 5-Methyltetrahydrofolate. 5-Methyltetrahydrofolate + NAD+ <=> 5,10-Methylenetetrahydrofolate + NADH + H+ (R07168, EC 1.5.1.54). Catalysed by methylenetetrahydrofolate reductase (NADH): metF (T15_1837).
* 2-Oxo-3-hydroxy-4-phosphobutanoate <=> O-Phospho-4-hydroxy-L-threonine. O-Phospho-4-hydroxy-L-threonine + 2-Oxoglutarate <=> 2-Oxo-3-hydroxy-4-phosphobutanoate + L-Glutamate (R05085, EC 2.6.1.52). Catalysed by phosphoserine aminotransferase: serC.
* Pyridoxine phosphate <=> Pyridoxal phosphate. Pyridoxine phosphate + Oxygen <=> Hydrogen peroxide + Pyridoxal phosphate (R00278, EC 1.4.3.5). Catalysed by pyridoxamine 5'-phosphate oxidase: T15_1956.
* Thiamin monophosphate <=> Thiamine. Thiamin monophosphate + H2O <=> Thiamine + Orthophosphate (R02135, EC 3.1.3.100). Catalysed by ribosome biogenesis GTPase / thiamine phosphate phosphatase: rsgA (T15_2067).
* Thiamine <=> Thiamin diphosphate. ATP + Thiamine <=> AMP + Thiamin diphosphate (R00619, EC 2.7.6.2). Catalysed by thiamine pyrophosphokinase: T15_2065.
* L-Threonine <=> 2-Oxobutanoate. L-Threonine <=> 2-Oxobutanoate + Ammonia (R00996, EC 4.3.1.19). Catalysed by threonine dehydratase: ilvA (T15_1944).
* (Gal)1 (GlcNAc)2 (S)1 <=> (Gal)1 (GlcNAc)1 (S)1. G13074 + H2O <=> G01391 + N-Acetyl-D-glucosamine (R07809, EC 3.2.1.52). Catalysed by hexosaminidase: T15_1354, T15_1987.
* (Gal)1 (GlcNAc)2 (S)2 <=> (Gal)1 (GlcNAc)1 (S)1. G13073 + H2O <=> G01391 + N-Acetyl-D-glucosamine 6-sulfate (R07810, EC 3.2.1.52). Catalysed by hexosaminidase: T15_1354, T15_1987.
* N-Acetyl-D-mannosamine 6-phosphate <=> N-Acetylneuraminate 9-phosphate. N-Acetylneuraminate 9-phosphate + Orthophosphate <=> N-Acetyl-D-mannosamine 6-phosphate + Phosphoenolpyruvate + H2O (R04435, EC 2.5.1.56). Catalysed by N-acetylneuraminate synthase: neuB.
* Ammonia <=> L-Glutamine. ATP + L-Glutamate + Ammonia <=> ADP + Orthophosphate + L-Glutamine (R00253, EC 6.3.1.2). Catalysed by glutamine synthetase: glnA (T15_0148).
* Indoleglycerol phosphate <=> L-Tryptophan. L-Serine + Indoleglycerol phosphate <=> L-Tryptophan + D-Glyceraldehyde 3-phosphate + H2O (R02722, EC 4.2.1.20). Catalysed by tryptophan synthase beta chain: trpB.
* O-Phospho-L-homoserine <=> L-Threonine. O-Phospho-L-homoserine + H2O <=> L-Threonine + Orthophosphate (R01466, EC 4.2.3.1). Catalysed by threonine synthase: thrC (T15_0272).
* D-Galacturonate <=> D-Tagaturonate (R01983, EC 5.3.1.12). Catalysed by glucuronate isomerase: uxaC.
* L-Serine <=> Pyruvate. L-Serine <=> Pyruvate + Ammonia (R00220, EC 4.3.1.17, 4.3.1.19). Catalysed by L-serine dehydratase: sdaA (T15_2220), T15_2221; threonine dehydratase: ilvA.
* L-Glutamate + L-Cysteine <=> gamma-L-Glutamyl-L-cysteine. ATP + L-Glutamate + L-Cysteine <=> ADP + Orthophosphate + gamma-L-Glutamyl-L-cysteine (R00894, EC 6.3.2.2). Catalysed by glutamate---cysteine ligase / glutathione synthase: gshA (T15_2040).
* Decaprenol phosphate + UDP-N-acetyl-D-glucosamine <=> GlcNAc-pyrophosphoryldecaprenol. UDP-N-acetyl-D-glucosamine + Decaprenol phosphate <=> UMP + GlcNAc-pyrophosphoryldecaprenol (R12075, EC 2.7.8.35). Catalysed by UDP-GlcNAc:undecaprenyl-phosphate/decaprenyl-phosphate GlcNAc-1-phosphate transferase: T15_1937.
* S-Adenosyl-L-methionine <=> S-Adenosyl-L-homocysteine. S-Adenosyl-L-methionine + DNA cytosine <=> S-Adenosyl-L-homocysteine + 5-Methylcytosine in DNA (R04858, EC 2.1.1.37). Catalysed by DNA (cytosine-5)-methyltransferase 1: dcm (T15_0931), T15_1030, T15_1031.
* 1D-myo-Inositol 3-phosphate <=> myo-Inositol. 1D-myo-Inositol 3-phosphate + H2O <=> myo-Inositol + Orthophosphate (R01187, EC 3.1.3.25). Catalysed by myo-inositol-1(or 4)-monophosphatase: suhB (T15_0819).
* Dihydrolipoylprotein <=> Lipoylprotein. Dihydrolipoylprotein + NAD+ <=> Lipoylprotein + NADH + H+ (R03815, EC 1.8.1.4). Catalysed by dihydrolipoyl dehydrogenase: lpd.
* 1-Acyl-sn-glycerol 3-phosphate <=> Phosphatidate. Phosphatidate + CoA <=> 1-Acyl-sn-glycerol 3-phosphate + Acyl-CoA (R02241, EC 2.3.1.51). Catalysed by 1-acyl-sn-glycerol-3-phosphate acyltransferase: plsC (T15_1331).
* (S)-1-Pyrroline-5-carboxylate <=> L-Proline. L-Proline + NAD+ <=> (S)-1-Pyrroline-5-carboxylate + NADH + H+ (R01248, EC 1.5.1.2). Catalysed by pyrroline-5-carboxylate reductase: proC.
* alpha-D-Glucose 6-phosphate <=> D-Glucose 1-phosphate. D-Glucose 1-phosphate <=> alpha-D-Glucose 6-phosphate (R00959, EC 5.4.2.2). Catalysed by phosphoglucomutase: pgm.
* Phosphatidate <=> CDP-diacylglycerol. CTP + Phosphatidate <=> Diphosphate + CDP-diacylglycerol (R01799, EC 2.7.7.41). Catalysed by phosphatidate cytidylyltransferase: cdsA (T15_2036).
* Dihydrolipoylprotein <=> Enzyme N6-(dihydrolipoyl)lysine. Dihydrolipoylprotein + Lipoyl-carrier protein E2 <=> Glycine cleavage system H + Enzyme N6-(dihydrolipoyl)lysine (R12432, EC 2.3.1.204). Catalysed by lipoyl-[GcvH]:protein N-lipoyltransferase: T15_0300.
* L-Arogenate <=> L-Phenylalanine. L-Arogenate <=> L-Phenylalanine + H2O + CO2 (R00691, EC 4.2.1.51). Catalysed by prephenate dehydratase: T15_1380.
* gamma-L-Glutamyl-L-cysteine <=> Glutathione. ATP + gamma-L-Glutamyl-L-cysteine + Glycine <=> ADP + Orthophosphate + Glutathione (R00497, EC 6.3.2.3). Catalysed by glutamate---cysteine ligase / glutathione synthase: gshA.
* UDP-alpha-D-galactose <=> UDP-alpha-D-galactofuranose (R00505, EC 5.4.99.9). Catalysed by UDP-galactopyranose mutase: T15_1376.
* D-Ribose 5-phosphate <=> 5-Phospho-alpha-D-ribose 1-diphosphate. ATP + D-Ribose 5-phosphate <=> AMP + 5-Phospho-alpha-D-ribose 1-diphosphate (R01049, EC 2.7.6.1). Catalysed by ribose-phosphate pyrophosphokinase: T15_0021, T15_0876.
* 2-Oxoadipate <=> Glutaryl-CoA. 2-Oxoadipate + CoA + NAD+ <=> Glutaryl-CoA + CO2 + NADH + H+ (R01933, EC 1.2.1.-). Catalysed by dihydrolipoyl dehydrogenase: lpd.
* Malonyl-[acyl-carrier protein] + Hexadecanoyl-[acp] <=> 3-Oxostearoyl-[acp]. Hexadecanoyl-[acp] + Malonyl-[acyl-carrier protein] <=> 3-Oxostearoyl-[acp] + Acyl-carrier protein + CO2 (R07762, EC 2.3.1.179). Catalysed by 3-oxoacyl-[acyl-carrier-protein] synthase II: fabF.
* 3-Oxostearoyl-[acp] <=> (3R)-3-Hydroxyoctadecanoyl-[acyl-carrier protein]. 3-Oxostearoyl-[acp] + NADPH + H+ <=> (3R)-3-Hydroxyoctadecanoyl-[acyl-carrier protein] + NADP+ (R07763, EC 1.1.1.100). Catalysed by 3-oxoacyl-[acyl-carrier protein] reductase: fabG, T15_1861.
* (3R)-3-Hydroxyoctadecanoyl-[acyl-carrier protein] <=> (2E)-Octadecenoyl-[acp]. (3R)-3-Hydroxyoctadecanoyl-[acyl-carrier protein] <=> (2E)-Octadecenoyl-[acp] + H2O (R07764, EC 2.3.1.-, 4.2.1.-). Catalysed by 3-hydroxyacyl-[acyl-carrier-protein] dehydratase: fabZ.
* (2E)-Octadecenoyl-[acp] <=> Octadecanoyl-[acyl-carrier protein]. (2E)-Octadecenoyl-[acp] + NADH + H+ <=> Octadecanoyl-[acyl-carrier protein] + NAD+ (R07765, EC 1.3.1.9). Catalysed by enoyl-[acyl-carrier protein] reductase II: T15_0329, T15_1863.
* Octanoic acid <=> [Lipoyl-carrier protein E2]-N6-octanoyl-L-lysine. ATP + Octanoic acid + Lipoyl-carrier protein E2 <=> [Lipoyl-carrier protein E2]-N6-octanoyl-L-lysine + AMP + Diphosphate (R12429, EC 6.3.1.20). Catalysed by lipoate---protein ligase: lplA (T15_0306), T15_1891.
* Retinol <=> Retinal. Retinol + NAD+ <=> Retinal + NADH + H+ (R02124, EC 1.1.1.1). Catalysed by alcohol dehydrogenase, propanol-preferring: adhP (T15_0270).
* CoA <=> Acyl-carrier protein. CoA + Apo-[acyl-carrier protein] <=> Adenosine 3',5'-bisphosphate + Acyl-carrier protein (R01625, EC 2.7.8.7). Catalysed by holo-[acyl-carrier protein] synthase: acpS (T15_1874).
* Propanoyl-CoA <=> Propanoyl phosphate. Propanoyl-CoA + Orthophosphate <=> Propanoyl phosphate + CoA (R00921, EC 2.3.1.8). Catalysed by phosphate acetyltransferase: pta.
* L-Glutamate <=> L-Glutamine. L-Glutamine + H2O <=> L-Glutamate + Ammonia (R00256, EC 6.3.5.5). Catalysed by carbamoyl-phosphate synthase large subunit: carB; carbamoyl-phosphate synthase small subunit: carA.
* L-Glutamate <=> D-Glutamate (R00260, EC 5.1.1.3). Catalysed by glutamate racemase: murI (T15_1773).
* Pyridoxine <=> Pyridoxine phosphate. ATP + Pyridoxine <=> ADP + Pyridoxine phosphate (R01909, EC 2.7.1.35). Catalysed by pyridoxine kinase: pdxK (T15_0318), T15_1576.
* Glycine <=> L-Threonine. L-Threonine <=> Glycine + Acetaldehyde (R00751, EC 4.1.2.48). Catalysed by threonine aldolase: ltaE (T15_1184).
* Ammonia <=> Carbamoyl phosphate. ATP + Ammonia + HCO3- <=> ADP + Carbamoyl phosphate + H2O (R00150, EC 2.7.2.2). Catalysed by carbamate kinase: arcC (T15_1357).
* Acetyl phosphate <=> Acetate. Acetyl phosphate + H2O <=> Acetate + Orthophosphate (R00317, EC 3.6.1.7). Catalysed by acylphosphatase: acyP (T15_1780).
* Pyruvate <=> Acetyl-CoA. Pyruvate + CoA + NAD+ <=> Acetyl-CoA + CO2 + NADH + H+ (R00209, EC 1.2.1.104). Catalysed by pyruvate dehydrogenase E1 component subunit alpha: pdhA (T15_1899); pyruvate dehydrogenase E1 component subunit beta: pdhB (T15_1898); dihydrolipoyl dehydrogenase: lpd; pyruvate dehydrogenase E2 component (dihydrolipoyllysine-residue acetyltransferase): aceF (T15_1897).
* Pyruvate <=> Acetyl-CoA. Acetyl-CoA + Formate <=> CoA + Pyruvate (R00212, EC 2.3.1.54). Catalysed by formate C-acetyltransferase: pflD (T15_0185).
* Pyruvate <=> (S)-Lactate. (S)-Lactate + NAD+ <=> Pyruvate + NADH + H+ (R00703, EC 1.1.1.27). Catalysed by L-lactate dehydrogenase: ldh (T15_0867).
* Pyruvate <=> L-Cysteine. L-Cysteine + H2O <=> Hydrogen sulfide + Pyruvate + Ammonia (R00782, EC 4.4.1.13). Catalysed by cysteine-S-conjugate beta-lyase: patB.
* L-Cystine <=> Thiocysteine. L-Cystine + H2O <=> Pyruvate + Ammonia + Thiocysteine (R02408, EC 4.4.1.13). Catalysed by cysteine-S-conjugate beta-lyase: patB.
* D-Alanine <=> D-Alanyl-D-alanine. ATP + 2 D-Alanine <=> ADP + Orthophosphate + D-Alanyl-D-alanine (R01150, EC 6.3.2.4). Catalysed by D-alanine-D-alanine ligase: ddl (T15_0616).
* D-Alanine <=> O-D-Alanyl-poly(ribitol phosphate). ATP + D-Alanine + Poly(ribitol phosphate) <=> AMP + Diphosphate + O-D-Alanyl-poly(ribitol phosphate) (R02718, EC 6.1.1.13). Catalysed by D-alanine--poly(phosphoribitol) ligase subunit 1: dltA (T15_1344); D-alanine--poly(phosphoribitol) ligase subunit 2: dltC (T15_1342).
* L-Cysteine + [Enzyme]-cysteine <=> [Enzyme]-S-sulfanylcysteine. [Enzyme]-cysteine + L-Cysteine <=> [Enzyme]-S-sulfanylcysteine + L-Alanine (R07460, EC 2.8.1.7). Catalysed by cysteine desulfurase: iscS (T15_0875), T15_1179.
* Phosphoenolpyruvate <=> Pyruvate. Nucleoside triphosphate + Pyruvate <=> NDP + Phosphoenolpyruvate (R02320, EC 2.7.1.40). Catalysed by pyruvate kinase: pyk.
* 2-Oxoglutarate <=> Succinyl-CoA. 2-Oxoglutarate + CoA + NAD+ <=> Succinyl-CoA + CO2 + NADH + H+ (R08549, EC 1.2.1.105). Catalysed by dihydrolipoyl dehydrogenase: lpd.
* 2-Phenylacetamide <=> Phenylacetic acid. 2-Phenylacetamide + H2O <=> Phenylacetic acid + Ammonia (R02540, EC 3.5.1.4). Catalysed by amidase: amiE (T15_0307).
* Mandelonitrile <=> Prunasin. Prunasin + H2O <=> Mandelonitrile + D-Glucose (R02558, EC 3.2.1.21). Catalysed by beta-glucosidase: bglX (T15_2200), T15_2202.
* Prunasin <=> Amygdalin. Prunasin + D-Glucose <=> Amygdalin + H2O (R02985, EC 3.2.1.21). Catalysed by beta-glucosidase: bglX, T15_2202.
* Quercetin <=> Isoquercitrin. Isoquercitrin + H2O <=> Quercetin + beta-D-Glucose (R13065, EC 3.2.1.21). Catalysed by beta-glucosidase: bglX, T15_2202.
* GTP <=> Guanosine 3'-diphosphate 5'-triphosphate. ATP + GTP <=> AMP + Guanosine 3'-diphosphate 5'-triphosphate (R00429, EC 2.7.6.5). Catalysed by GTP diphosphokinase / guanosine-3',5'-bis(diphosphate) 3'-diphosphatase: relA (T15_2158); GTP pyrophosphokinase: T15_0878.
* Guanosine 3',5'-bis(diphosphate) <=> GDP. Guanosine 3',5'-bis(diphosphate) + H2O <=> GDP + Diphosphate (R00336, EC 3.1.7.2). Catalysed by GTP diphosphokinase / guanosine-3',5'-bis(diphosphate) 3'-diphosphatase: relA.
* GDP <=> GTP. GTP + Pyruvate <=> GDP + Phosphoenolpyruvate (R00430, EC 2.7.1.40). Catalysed by pyruvate kinase: pyk.
* Guanine <=> GMP. GMP + Diphosphate <=> Guanine + 5-Phospho-alpha-D-ribose 1-diphosphate (R01229, EC 2.4.2.8). Catalysed by hypoxanthine phosphoribosyltransferase: hprT (T15_0014).
* Xanthine <=> Xanthosine 5'-phosphate. Xanthosine 5'-phosphate + Diphosphate <=> Xanthine + 5-Phospho-alpha-D-ribose 1-diphosphate (R02142, EC 2.4.2.8). Catalysed by hypoxanthine phosphoribosyltransferase: hprT.
* Xanthosine 5'-phosphate <=> Xanthosine. Xanthosine 5'-phosphate + H2O <=> Xanthosine + Orthophosphate (R02719, EC 3.1.3.5). Catalysed by 5'-nucleotidase: T15_1540; 2',3'-cyclic-nucleotide 2'-phosphodiesterase / 3'-nucleotidase / 5'-nucleotidase: T15_1013; 5'-nucleotidase / UDP-sugar diphosphatase: T15_2173.
* Xanthosine <=> Xanthine. Xanthosine + Orthophosphate <=> Xanthine + alpha-D-Ribose 1-phosphate (R02297, EC 2.4.2.1). Catalysed by purine-nucleoside phosphorylase: punA; purine-nucleoside phosphorylase: deoD.
* dGTP <=> dGMP. dGTP + H2O <=> dGMP + Diphosphate (R01855, EC 3.6.1.-). Catalysed by XTP/dITP diphosphohydrolase: rdgB (T15_1772).
* Deoxyguanosine <=> dGMP. dGMP + H2O <=> Deoxyguanosine + Orthophosphate (R01968, EC 3.1.3.5). Catalysed by 5'-nucleotidase: T15_1540; 2',3'-cyclic-nucleotide 2'-phosphodiesterase / 3'-nucleotidase / 5'-nucleotidase: T15_1013; 5'-nucleotidase / UDP-sugar diphosphatase: T15_2173.
* Deoxyguanosine <=> Guanine. Deoxyguanosine + Orthophosphate <=> Guanine + 2-Deoxy-D-ribose 1-phosphate (R01969, EC 2.4.2.1). Catalysed by purine-nucleoside phosphorylase: punA; purine-nucleoside phosphorylase: deoD.
* GTP <=> dGTP. GTP + Formate <=> dGTP + CO2 + H2O (R11633, EC 1.1.98.6). Catalysed by ribonucleoside-triphosphate reductase (formate): T15_2175.
* Dihydrofolate <=> Folate. Dihydrofolate + NAD+ <=> Folate + NADH + H+ (R02235, EC 1.5.1.3). Catalysed by dihydrofolate reductase: folA.
* Folate <=> Tetrahydrofolate. Tetrahydrofolate + 2 NAD+ <=> Folate + 2 NADH + 2 H+ (R00937, EC 1.5.1.3). Catalysed by dihydrofolate reductase: folA.
* Tetrahydrofolate <=> 10-Formyltetrahydrofolate. L-Methionyl-tRNA + 10-Formyltetrahydrofolate <=> Tetrahydrofolate + N-Formylmethionyl-tRNA (R03940, EC 2.1.2.9). Catalysed by methionyl-tRNA formyltransferase: fmt (T15_0416).
* Tetrahydrofolate <=> 5,10-Methenyltetrahydrofolate. 5'-Phosphoribosylglycinamide + 5,10-Methenyltetrahydrofolate + H2O <=> 5'-Phosphoribosyl-N-formylglycinamide + Tetrahydrofolate (R04326, EC 2.1.2.2). Catalysed by phosphoribosylglycinamide formyltransferase 1: purN.
* Folate <=> Tetrahydrofolate. Tetrahydrofolate + 2 NADP+ <=> Folate + 2 NADPH + 2 H+ (R00940, EC 1.5.1.3). Catalysed by dihydrofolate reductase: folA.
